Fatty acid activation in an organism or community that the file does not name
Subsystem of SRR9220598.asm1 (Gibbons-Lab/2021_microbiome_course_data), a genome-scale metabolic model of an organism or community that the file does not name. It holds 7 reactions and 9 genes.
The model file names no subsystems; reactions are grouped by the subsystem or pathway that their identifiers have in BiGG, VMH, KEGG or MetaCyc, so a group may be only a fragment of its pathway.

- ATP + CoA + Hexadecanoate (n-C16:0) → AMP + Palmitoyl-CoA (n-C16:0CoA) + Diphosphate in the cytosol. Fatty acid  CoA ligase  hexadecanoate (EC 6.2.1.3), encoded by k141_140_40 or k141_159_11 or k141_159_653 or k141_161_24 or k141_161_513 or k141_35_15 or k141_45_246.
- ATP + CoA + Hexadecenoate (n-C16:1) → AMP + Hexadecenoyl-CoA (n-C16:1CoA) + Diphosphate in the cytosol. Fatty acid  CoA ligase  hexadecenoate, encoded by k141_140_40 or k141_159_11 or k141_159_653 or k141_161_24 or k141_161_513 or k141_45_246.
- ATP + CoA + Octadecanoate (n-C18:0) → AMP + Diphosphate + Stearoyl-CoA (n-C18:0CoA) in the cytosol. Fatty acid  CoA ligase  octadecanoate (EC 6.2.1.3), encoded by k141_140_40 or k141_159_653 or k141_161_24 or k141_161_513.
- ATP + CoA + Octadecenoate (n-C18:1) → AMP + Octadecenoyl-CoA (n-C18:1CoA) + Diphosphate in the cytosol. Fatty acid  CoA ligase  octadecenoate, encoded by k141_139_186 or k141_140_40 or k141_159_11 or k141_159_653 or k141_161_130 or k141_161_24 or k141_161_513 or k141_35_15 or k141_45_246.
- ATP + CoA + Vaccenic acid → AMP + Diphosphate + Vaccenyl coenzyme A in the cytosol. Fatty-acid--CoA ligase, encoded by k141_159_653 or k141_161_130.
- ATP + CoA + Linoleic acid (all cis C18:2) n-6 → AMP + Linoleic coenzyme A + Diphosphate in the cytosol. Linoleic acid:CoA ligase (AMP-forming) (EC 6.2.1.3), encoded by k141_140_40 or k141_159_653 or k141_161_24 or k141_161_513.
- ATP + CoA + Octanoate (n-C8:0) → AMP + Octanoyl-CoA (n-C8:0CoA) + Diphosphate in the cytosol. Fatty-acid--CoA ligase (octanoate) (EC 6.2.1.3), encoded by k141_140_40 or k141_159_653 or k141_161_24 or k141_161_513 or k141_35_15.